Pathway: Biosynthesis of nucleotide sugars - Salicibibacter cibarius
KEGG pathway scia01250
Organism: Salicibibacter cibarius (Prokaryotes > Bacteria > Bacilli > Salicibibacter)
Genes are placed on KEGG's reference pathway by orthology. The organism may not use every step.
Class: Pathway map

## UDP-MurNAc biosynthesis, Fru-6P => UDP-MurNAc (module M00995, complete in this genome)
(1) D-Fructose 6-phosphate => D-Glucosamine 6-phosphate. L-Glutamine + D-Fructose 6-phosphate <=> L-Glutamate + D-Glucosamine 6-phosphate (R00768, EC 2.6.1.16). Catalysed by glutamine---fructose-6-phosphate transaminase (isomerizing): glmS (HUG15_04140).
(2) D-Glucosamine 6-phosphate => alpha-D-Glucosamine 1-phosphate. alpha-D-Glucosamine 1-phosphate <=> D-Glucosamine 6-phosphate (R02060, EC 5.4.2.10). Catalysed by phosphoglucosamine mutase: HUG15_04130.
(3) alpha-D-Glucosamine 1-phosphate => N-Acetyl-alpha-D-glucosamine 1-phosphate. Acetyl-CoA + alpha-D-Glucosamine 1-phosphate <=> CoA + N-Acetyl-alpha-D-glucosamine 1-phosphate (R05332, EC 2.3.1.157). Catalysed by bifunctional UDP-N-acetylglucosamine pyrophosphorylase / glucosamine-1-phosphate N-acetyltransferase: glmU (HUG15_00640).
(4) N-Acetyl-alpha-D-glucosamine 1-phosphate => UDP-N-acetyl-alpha-D-glucosamine. UTP + N-Acetyl-alpha-D-glucosamine 1-phosphate <=> Diphosphate + UDP-N-acetyl-alpha-D-glucosamine (R00416, EC 2.7.7.23). Catalysed by bifunctional UDP-N-acetylglucosamine pyrophosphorylase / glucosamine-1-phosphate N-acetyltransferase: glmU.
(5) UDP-N-acetyl-alpha-D-glucosamine => UDP-N-acetyl-3-(1-carboxyvinyl)-D-glucosamine. Phosphoenolpyruvate + UDP-N-acetyl-alpha-D-glucosamine <=> UDP-N-acetyl-3-(1-carboxyvinyl)-D-glucosamine + Orthophosphate (R00660, EC 2.5.1.7). Catalysed by UDP-N-acetylglucosamine 1-carboxyvinyltransferase: murA (HUG15_21930), HUG15_22075.
(6) UDP-N-acetyl-3-(1-carboxyvinyl)-D-glucosamine => UDP-N-acetylmuramate. UDP-N-acetylmuramate + NAD+ <=> UDP-N-acetyl-3-(1-carboxyvinyl)-D-glucosamine + NADH + H+ (R03191, EC 1.3.1.98). Catalysed by UDP-N-acetylmuramate dehydrogenase: murB (HUG15_04995). Alternatively: UDP-N-acetylmuramate + NADP+ <=> UDP-N-acetyl-3-(1-carboxyvinyl)-D-glucosamine + NADPH + H+ (R03192, EC 1.3.1.98). Catalysed by UDP-N-acetylmuramate dehydrogenase: murB.

## UDP-Glc biosynthesis, Glc => UDP-Glc (module M00549, complete in this genome)
(1) alpha-D-Glucose => alpha-D-Glucose 6-phosphate. ATP + alpha-D-Glucose <=> ADP + alpha-D-Glucose 6-phosphate (R01786, EC 2.7.1.2). Catalysed by glucokinase: HUG15_18345.
(2) alpha-D-Glucose 6-phosphate => D-Glucose 1-phosphate. D-Glucose 1-phosphate <=> alpha-D-Glucose 6-phosphate (R00959, EC 5.4.2.2). Catalysed by phosphoglucomutase: HUG15_08520.
(3) D-Glucose 1-phosphate => UDP-glucose. UTP + D-Glucose 1-phosphate <=> Diphosphate + UDP-glucose (R00289, EC 2.7.7.9). Catalysed by UTP--glucose-1-phosphate uridylyltransferase: galU (HUG15_21610).

## UDP-GalNAcA biosynthesis, UDP-GlcNAc => UDP-GalNAcA (module M01036, partly present)
(1) UDP-N-acetyl-alpha-D-glucosamine => UDP-N-acetyl-2-amino-2-deoxy-D-glucuronate. UDP-N-acetyl-alpha-D-glucosamine + 2 NAD+ + H2O <=> UDP-N-acetyl-2-amino-2-deoxy-D-glucuronate + 2 NADH + 2 H+ (R00421, EC 1.1.1.136). Catalysed by UDP-N-acetyl-D-glucosamine dehydrogenase: HUG15_09090.
(2) UDP-N-acetyl-2-amino-2-deoxy-D-glucuronate <=> UDP-N-acetyl-D-galactosaminuronic acid (R08706, EC 5.1.3.45). Catalysed by UDP-N-acetylglucosamine/UDP-N-acetyl-alpha-D-glucosaminouronate 4-epimerase: HUG15_09075.
(3) From the substrate of step 1: UDP-N-acetyl-alpha-D-glucosamine <=> UDP-N-acetyl-D-galactosamine (R00418, EC 5.1.3.7). Catalysed by UDP-N-acetylglucosamine/UDP-N-acetyl-alpha-D-glucosaminouronate 4-epimerase: HUG15_09075.
(4) UDP-N-acetyl-D-galactosamine => UDP-N-acetyl-D-galactosaminuronic acid. Reaction R06894. No gene is listed for this step.

## Further reactions
- UDP-glucose => UDP-glucuronate. UDP-glucose + H2O + 2 NAD+ <=> UDP-glucuronate + 2 NADH + 2 H+ (R00286, EC 1.1.1.22). Catalysed by UDPglucose 6-dehydrogenase: HUG15_21605.
- UDP-glucose <=> UDP-alpha-D-galactose (R00291, EC 5.1.3.2). Catalysed by UDP-glucose 4-epimerase: HUG15_00250.
- alpha-D-Glucose 6-phosphate <=> D-Fructose 6-phosphate (R13199, EC 5.3.1.9). Catalysed by glucose-6-phosphate isomerase: HUG15_19020.

## Modules complete in this genome
- UDP-Glc biosynthesis, Glc => UDP-Glc (M00549)
- UDP-GlcNAc biosynthesis, prokaryotes, Fru-6P => UDP-GlcNAc (M00909)
- UDP-MurNAc biosynthesis, Fru-6P => UDP-MurNAc (M00995)
